Cofactor and Prosthetic Group Biosynthesis in an organism or community that the file does not name (part 2 of 2)
Subsystem of 152 (SBRG/bigg_models), a genome-scale metabolic model of an organism or community that the file does not name. It holds 228 reactions and 180 genes.

110. Protoporphyrinogen oxidase (aerobic), EC 1.3.3.4
   1.5 O2 + Protoporphyrinogen IX → 3 H2O + Protoporphyrin  (cytosol)
   Genes: EKO11_4509

111. Protoporphyrinogen oxidase (anaerobic), EC 1.3.3.4
   Protoporphyrinogen IX + 3 Fumarate → Protoporphyrin + 3 Succinate  (cytosol)
   Genes: EKO11_4509

112. Oxygen Independent coproporphyrinogen-III oxidase, EC 1.3.98.3, 1.3.99.22
   Coproporphyrinogen III + 2 S-Adenosyl-L-methionine → 2 L-Methionine + Protoporphyrinogen IX + 2 5'-Deoxyadenosine + 2 CO2  (cytosol)
   Genes: EKO11_4497

113. O-Phospho-4-hydroxy-L-threonine:2-oxoglutarate aminotransferase, EC 2.6.1.52
   L-Glutamate + 2-Oxo-3-hydroxy-4-phosphobutanoate ⇌ 2-Oxoglutarate + O-Phospho-4-hydroxy-L-threonine  (cytosol)
   Genes: EKO11_2923

114. 2-succinyl-5-enolpyruvyl-6-hydroxy-3-cyclohexene-1-carboxylate synthase, EC 2.2.1.9
   2-Oxoglutarate + H+ + Isochorismate → 2-succinyl-5-enolpyruvyl-6-hydroxy-3-cyclohexene-1-carboxylate + CO2  (cytosol)
   Genes: EKO11_1499

115. 2-succinyl-6-hydroxy-2,4-cyclohexadiene 1-carboxylate synthase, EC 4.2.99.20
   2-succinyl-5-enolpyruvyl-6-hydroxy-3-cyclohexene-1-carboxylate → Pyruvate + 2-Succinyl-6-hydroxy-2,4-cyclohexadiene-1-carboxylate  (cytosol)
   Genes: EKO11_1500

116. O-succinylbenzoate-CoA synthase, EC 4.2.1.113
   2-Succinyl-6-hydroxy-2,4-cyclohexadiene-1-carboxylate → H2O + o-Succinylbenzoate  (cytosol)
   Genes: EKO11_1502

117. O-succinylbenzoate-CoA ligase, EC 6.2.1.26
   o-Succinylbenzoate + Coenzyme A + ATP → Diphosphate + O-Succinylbenzoyl-CoA + AMP  (cytosol)
   Genes: EKO11_1503

118. 1,4-dihydroxy-2-napthoyl-CoA synthase
   H+ + O-Succinylbenzoyl-CoA → H2O + 1,4-dihydroxy-2-napthoyl-CoA  (cytosol)
   Genes: EKO11_1501

119. 1,4-dihydroxy-2-napthoyl-CoA thioesterase
   H2O + 1,4-dihydroxy-2-napthoyl-CoA → 1,4-Dihydroxy-2-naphthoate + H+ + Coenzyme A  (cytosol)
   Genes: EKO11_3143

120. Naphthoate synthase, EC 4.1.3.36
   O-Succinylbenzoyl-CoA → 1,4-Dihydroxy-2-naphthoate + Coenzyme A  (cytosol)
   Genes: EKO11_1501

121. 4-Hydroxy-L-threonine synthase, EC 4.2.3, 4.2.3.1
   O-Phospho-4-hydroxy-L-threonine + H2O → 4-Hydroxy-L-threonine + Phosphate  (cytosol)
   Genes: EKO11_3908

122. 4-Hydroxy-L-threonine kinase, EC 2.7.1
   4-Hydroxy-L-threonine + ATP → O-Phospho-4-hydroxy-L-threonine + H+ + ADP  (cytosol)
   Genes: EKO11_3909

123. 4-amino-2-methyl-5-phosphomethylpyrimidine synthetase
   H2O + 5-amino-1-(5-phospho-D-ribosyl)imidazole + Nicotinamide adenine dinucleotide → 4-Amino-2-methyl-5-phosphomethylpyrimidine + 3 H+ + 2 Formate + Nicotinamide adenine dinucleotide - reduced  (cytosol)
   Genes: EKO11_4327

124. Phosphomethylpyrimidine kinase, EC 2.7.4.7
   ATP + 4-Amino-2-methyl-5-phosphomethylpyrimidine → 2-Methyl-4-amino-5-hydroxymethylpyrimidine diphosphate + ADP  (cytosol)
   Genes: EKO11_1651

125. 2-Methyl-4-amino-5-hydroxymethylpyrimidine diphosphatase
   H2O + 2-Methyl-4-amino-5-hydroxymethylpyrimidine diphosphate → 4-Amino-2-methyl-5-phosphomethylpyrimidine + H+ + Phosphate  (cytosol)
   Genes: EKO11_3400 or EKO11_2700

126. Aspartate 1-decarboxylase, EC 4.1.1.11, 4.1.1.15
   H+ + L-Aspartate → CO2 + beta-Alanine  (cytosol)
   Genes: EKO11_3785

127. Pantothenate synthase, EC 6.3.2.1
   beta-Alanine + (R)-Pantoate + ATP → Diphosphate + H+ + AMP + (R)-Pantothenate  (cytosol)
   Genes: EKO11_3783

128. Pantothenate kinase, EC 2.7.1.33
   (R)-Pantothenate + ATP → H+ + ADP + D-4'-Phosphopantothenate  (cytosol)
   Genes: EKO11_4342

129. Phosphopantothenate-cysteine ligase, EC 6.3.2.5
   L-Cysteine + D-4'-Phosphopantothenate + CTP → Diphosphate + CMP + H+ + N-((R)-4-Phosphopantothenoyl)-L-cysteine  (cytosol)
   Genes: EKO11_0084

130. Phosphopantothenoylcysteine decarboxylase, EC 4.1.1.36
   N-((R)-4-Phosphopantothenoyl)-L-cysteine + H+ → Pantetheine 4'-phosphate + CO2  (cytosol)
   Genes: EKO11_0084

131. Pantetheine-phosphate adenylyltransferase, EC 2.7.7.3
   Pantetheine 4'-phosphate + H+ + ATP → Diphosphate + Dephospho-CoA  (cytosol)
   Genes: EKO11_0089

132. Dephospho-CoA kinase, EC 2.7.1.24
   Dephospho-CoA + ATP → H+ + ADP + Coenzyme A  (cytosol)
   Genes: EKO11_3812

133. Triphosphoribosyl-dephospho-CoA synthase, EC 2.4.2.52
   ATP + Dephospho-CoA → Adenine + 2'-(5''-triphosphoribosyl)-3'-dephospho-CoA  (cytosol)
   Genes: EKO11_3252

134. L-aspartate oxidase
   L-Aspartate + Ubiquinone-8 → Ubiquinol-8 + H+ + Iminoaspartate  (cytosol)
   Genes: EKO11_1159

135. Quinolinate synthase, EC 2.5.1.72
   Iminoaspartate + Dihydroxyacetone phosphate → Phosphate + 2 H2O + Quinolinate  (cytosol)
   Genes: EKO11_3136

136. Nicotinate-nucleotide diphosphorylase (carboxylating), EC 2.4.2.19
   Quinolinate + 2 H+ + 5-Phospho-alpha-D-ribose 1-diphosphate → Nicotinate D-ribonucleotide + Diphosphate + CO2  (cytosol)
   Genes: EKO11_3807

137. Nicotinate-nucleotide dimethylbenzimidazole phosphoribosyltransferase, EC 2.4.2.21
   Nicotinate D-ribonucleotide + 5,6-Dimethylbenzimidazole → Nicotinate + H+ + N1-(5-Phospho-alpha-D-ribosyl)-5,6-dimethylbenzimidazole  (cytosol)
   Genes: EKO11_1790

138. Alpha-ribazole 5-phosphate phosphatase, EC 3.1.3.73
   N1-(5-Phospho-alpha-D-ribosyl)-5,6-dimethylbenzimidazole + H2O → Phosphate + N1-(alpha-D-ribosyl)-5,6-dimethylbenzimidazole  (cytosol)
   Genes: EKO11_3228

139. Adenosylcobalamin 5'-phosphate synthase, EC 2.7.8.26
   Adenosine-GDP-cobinamide + N1-(alpha-D-ribosyl)-5,6-dimethylbenzimidazole → H+ + GMP + Adenosylcobalamin  (cytosol)
   Genes: EKO11_1789

140. Cob(I)alamin adenosyltransferase, EC 2.5.1.17
   ATP + H+ + Cob(I)alamin ⇌ Adenosylcobalamin + Inorganic triphosphate  (cytosol)
   Genes: EKO11_2583

141. Cobinamide adenyltransferase, EC 2.5.1.17
   Cobinamide + H+ + ATP ⇌ Inorganic triphosphate + Adenosyl cobinamide  (cytosol)
   Genes: EKO11_2583

142. Adenosyl cobinamide kinase, EC 2.7.1.156
   Adenosyl cobinamide + ATP → Adenosyl cobinamide phosphate + H+ + ADP  (cytosol)
   Genes: EKO11_1788

143. Adenosyl cobinamide phosphate guanyltransferase, EC 2.7.7.62
   GTP + H+ + Adenosyl cobinamide phosphate → Diphosphate + Adenosine-GDP-cobinamide  (cytosol)
   Genes: EKO11_1788

144. Adenosylcobalamin phosphate synthase
   Adenosine-GDP-cobinamide + N1-(5-Phospho-alpha-D-ribosyl)-5,6-dimethylbenzimidazole → H+ + Adenosylcobalamin-phosphate + GMP  (cytosol)
   Genes: EKO11_1789

145. Adenosylcobalamin phosphate phosphatase
   H2O [periplasm] + Adenosylcobalamin-phosphate [cytosol] → Phosphate [periplasm] + Adenosylcobalamin [cytosol]
   Genes: EKO11_3228

146. Nicotinic acid mononucleotide pyrophosphorylase, EC 6.3.4.21
   Nicotinate + H2O + 5-Phospho-alpha-D-ribose 1-diphosphate + ATP → Diphosphate + Nicotinate D-ribonucleotide + ADP + Phosphate  (cytosol)
   Genes: EKO11_2899

147. L-aspartate oxidase
   L-Aspartate + Menaquinone 8 → Menaquinol 8 + Iminoaspartate + H+  (cytosol)
   Genes: EKO11_1159

148. L-aspartate oxidase, EC 1.5.99
   Fumarate + L-Aspartate → Succinate + H+ + Iminoaspartate  (cytosol)
   Genes: EKO11_1159

149. L-aspartate oxidase, EC 1.4.3.16
   L-Aspartate + O2 → Hydrogen peroxide + H+ + Iminoaspartate  (cytosol)
   Genes: EKO11_1159

150. Chorismate pyruvate lyase, EC 4.1.3.40
   chorismate → Pyruvate + 4-Hydroxybenzoate  (cytosol)
   Genes: EKO11_4281

151. Cyclic pyranopterin monophosphate synthase, EC 4.1.99.18
   GTP + H2O → Diphosphate + cyclic pyranopterin monophosphate  (cytosol)
   Genes: EKO11_3105 and EKO11_3103

152. 3,4-Dihydroxy-2-butanone-4-phosphate synthase, EC 4.1.99.12
   D-Ribulose 5-phosphate → H+ + Formate + 3,4-dihydroxy-2-butanone 4-phosphate  (cytosol)
   Genes: EKO11_0677

153. Riboflavin synthase, EC 2.5.1.78, 2.5.1.9
   3,4-dihydroxy-2-butanone 4-phosphate + 4-(1-D-Ribitylamino)-5-aminouracil → 6,7-Dimethyl-8-(1-D-ribityl)lumazine + 2 H2O + Phosphate  (cytosol)
   Genes: EKO11_2111

154. Riboflavin synthase, EC 2.5.1.9
   2 6,7-Dimethyl-8-(1-D-ribityl)lumazine → 4-(1-D-Ribitylamino)-5-aminouracil + Riboflavin  (cytosol)
   Genes: EKO11_3434

155. Flavin reductase, EC 1.5.1.30, 1.5.1.41
   Nicotinamide adenine dinucleotide phosphate - reduced + H+ + Riboflavin → Nicotinamide adenine dinucleotide phosphate + Reduced riboflavin  (cytosol)
   Genes: EKO11_4515 or (EKO11_1005 and EKO11_1004)

156. Flavin reductase (NAD), EC 1.5.1.36, 1.5.1.41
   Nicotinamide adenine dinucleotide - reduced + H+ + Riboflavin → Reduced riboflavin + Nicotinamide adenine dinucleotide  (cytosol)
   Genes: EKO11_4515

157. Riboflavin kinase, EC 2.7.1.26
   Riboflavin + ATP → FMN + H+ + ADP  (cytosol)
   Genes: EKO11_3888

158. FMN adenylyltransferase, EC 2.7.7.2
   FMN + H+ + ATP → Diphosphate + Flavin adenine dinucleotide oxidized  (cytosol)
   Genes: EKO11_3888

159. FMN reductase, EC 1.5.1.-, 1.5.1.36, 1.5.1.39
   Nicotinamide adenine dinucleotide - reduced + FMN + H+ → Reduced FMN + Nicotinamide adenine dinucleotide  (cytosol)
   Genes: EKO11_2893 or EKO11_4515

160. FMN reductase, EC 1.5.1.-, 1.5.1.38, 1.5.1.39
   Nicotinamide adenine dinucleotide phosphate - reduced + H+ + FMN → Nicotinamide adenine dinucleotide phosphate + Reduced FMN  (cytosol)
   Genes: EKO11_4515 or EKO11_2893 or (EKO11_1005 and EKO11_1004)

161. 2,3-dihydroxybenzoylserine hydrolase
   H2O + 2,3-dihydroxybenzoylserine → L-Serine + 2,3-Dihydroxybenzoate  (cytosol)

162. 2,3-dihydro-2,3-dihydroxybenzoate dehydrogenase, EC 1.3.1.28
   Nicotinamide adenine dinucleotide + 2,3-Dihydro-2,3-dihydroxybenzoate ⇌ 2,3-Dihydroxybenzoate + Nicotinamide adenine dinucleotide - reduced + H+  (cytosol)
   Genes: EKO11_3269

163. 2,3-dihydroxybenzoate adenylate synthase, EC 2.7.7.58
   2,3-Dihydroxybenzoate + H+ + ATP → Diphosphate + (2,3-Dihydroxybenzoyl)adenylate  (cytosol)
   Genes: EKO11_3271

164. Enterochelin synthase
   3 L-seryl-AMP + 3 (2,3-Dihydroxybenzoyl)adenylate → 9 H+ + 6 AMP + Enterochelin  (cytosol)
   Genes: EKO11_3283

165. (L-seryl)adenylate synthase
   L-Serine + H+ + ATP ⇌ Diphosphate + L-seryl-AMP  (cytosol)
   Genes: EKO11_3279

166. 1-Deoxy-D-xylulose kinase, EC 2.7.1
   1-deoxy-D-xylulose + ATP → H+ + ADP + 1-deoxy-D-xylulose 5-phosphate  (cytosol)
   Genes: EKO11_0162

167. Erythrose 4-phosphate dehydrogenase, EC 1.2.1.72
   H2O + D-Erythrose 4-phosphate + Nicotinamide adenine dinucleotide ⇌ 4-Phospho-D-erythronate + Nicotinamide adenine dinucleotide - reduced + 2 H+  (cytosol)
   Genes: EKO11_0804 or EKO11_1996

168. Erythronate 4-phosphate (4per) dehydrogenase, EC 1.1.1.290
   4-Phospho-D-erythronate + Nicotinamide adenine dinucleotide ⇌ Nicotinamide adenine dinucleotide - reduced + H+ + 2-Oxo-3-hydroxy-4-phosphobutanoate  (cytosol)
   Genes: EKO11_1445

169. FAD reductase, EC 1.5.1.36, 1.5.1.37, 1.5.1.45
   Nicotinamide adenine dinucleotide - reduced + H+ + Flavin adenine dinucleotide oxidized → Flavin adenine dinucleotide reduced + Nicotinamide adenine dinucleotide  (cytosol)
   Genes: EKO11_4515

170. FAD reductase, EC 1.5.1.30, 1.5.1.45
   Nicotinamide adenine dinucleotide phosphate - reduced + H+ + Flavin adenine dinucleotide oxidized → Flavin adenine dinucleotide reduced + Nicotinamide adenine dinucleotide phosphate  (cytosol)
   Genes: EKO11_1005 and EKO11_1004

171. GDP diphosphokinase, EC 2.7.6.5
   GDP + ATP → Guanosine 3',5'-bis(diphosphate) + H+ + AMP  (cytosol)
   Genes: EKO11_0984 or EKO11_0073

172. Guanosine-3',5'-bis(diphosphate) 3'-diphosphatase, EC 3.1.7.2
   H2O + Guanosine 3',5'-bis(diphosphate) → Diphosphate + GDP  (cytosol)
   Genes: EKO11_0073

173. Glutathione hydralase (periplasmic), EC 3.4.19, 3.4.19.13
   H2O + Reduced glutathione → Cys-Gly + L-Glutamate  (periplasm)
   Genes: EKO11_0296

174. GTP cyclohydrolase I, EC 3.5.4.16
   GTP + H2O → Formate + H+ + 2-Amino-4-hydroxy-6-(erythro-1,2,3-trihydroxypropyl)dihydropteridine triphosphate  (cytosol)
   Genes: EKO11_1601

175. 6-carboxy-5,6,7,8-tetrahydropterin synthase, EC 4.1.2.50
   2-Amino-4-hydroxy-6-(erythro-1,2,3-trihydroxypropyl)dihydropteridine triphosphate + H2O → Acetaldehyde + H+ + Inorganic triphosphate + 6-carboxy-5,6,7,8-tetrahydropterin  (cytosol)
   Genes: EKO11_1003

176. 7-deaza-7-carboxyguanine synthase, EC 4.3.99.3
   H+ + 6-carboxy-5,6,7,8-tetrahydropterin → 7-deaza-7-carboxyguanine + Ammonium  (cytosol)

177. 7-cyano-7-carbaguanine synthase, EC 6.3.4.20
   ATP + 7-deaza-7-carboxyguanine + Ammonium → H2O + Phosphate + 7-cyano-7-carbaguanine + H+ + ADP  (cytosol)
   Genes: EKO11_3402

178. 7-cyano-7-deazaguanine reductase, EC 1.7.1.13
   2 Nicotinamide adenine dinucleotide phosphate - reduced + 7-cyano-7-carbaguanine + 3 H+ → 7-aminomethyl-7-deazaguanine + 2 Nicotinamide adenine dinucleotide phosphate  (cytosol)
   Genes: EKO11_0974

179. Dihydroneopterin triphosphate 2'-epimerase, EC 5.1.99.
   2-Amino-4-hydroxy-6-(erythro-1,2,3-trihydroxypropyl)dihydropteridine triphosphate ⇌ dihydromonapterin-triphosphate  (cytosol)
   Genes: EKO11_1462

180. Dihydroneopterin triphosphate pyrophosphatase, EC 3.6.1.67
   2-Amino-4-hydroxy-6-(erythro-1,2,3-trihydroxypropyl)dihydropteridine triphosphate + H2O → Diphosphate + H+ + Dihydroneopterin monophosphate  (cytosol)
   Genes: EKO11_3815 or EKO11_1903

181. Dihydroneopterin monophosphate dephosphorylase, EC 3.6.1, 3.6.1.-
   Dihydroneopterin monophosphate + H2O → Phosphate + Dihydroneopterin  (cytosol)

182. Dihydroneopterin aldolase reversible, EC 4.1.2.25
   Dihydroneopterin ⇌ 6-hydroxymethyl dihydropterin + Glycolaldehyde  (cytosol)
   Genes: EKO11_0660

183. 6-hydroxymethyl-dihydropterin pyrophosphokinase, EC 2.7.6.3
   6-hydroxymethyl dihydropterin + ATP → H+ + AMP + 6-hydroxymethyl-dihydropterin pyrophosphate  (cytosol)
   Genes: EKO11_3774

184. Dihydroneopterin epimerase
   Dihydroneopterin ⇌ Dihydromonapterin  (cytosol)
   Genes: EKO11_0660

185. Dihydromonapterin reductase
   Nicotinamide adenine dinucleotide phosphate - reduced + H+ + Dihydromonapterin → Nicotinamide adenine dinucleotide phosphate + Tetrahydromonapterin  (cytosol)
   Genes: EKO11_2171

186. GTP cyclohydrolase II (25drapp), EC 3.5.4.25
   GTP + 3 H2O → 2,5-Diamino-6-(ribosylamino)-4-(3H)-pyrimidinone 5'-phosphate + Diphosphate + 2 H+ + Formate  (cytosol)
   Genes: EKO11_2574

187. Diaminohydroxyphosphoribosylaminopryrimidine deaminase (25drapp), EC 3.5.4.26
   2,5-Diamino-6-(ribosylamino)-4-(3H)-pyrimidinone 5'-phosphate + H+ + H2O → 5-Amino-6-(5'-phosphoribosylamino)uracil + Ammonium  (cytosol)
   Genes: EKO11_3435

188. 5-amino-6-(5-phosphoribosylamino)uracil reductase, EC 1.1.1.193
   Nicotinamide adenine dinucleotide phosphate - reduced + H+ + 5-Amino-6-(5'-phosphoribosylamino)uracil → Nicotinamide adenine dinucleotide phosphate + 5-Amino-6-(5'-phosphoribitylamino)uracil  (cytosol)
   Genes: EKO11_3435

189. Pyrimidine phosphatase, EC 3.1.3.-, 3.1.3.104
   5-Amino-6-(5'-phosphoribitylamino)uracil + H2O → Phosphate + 4-(1-D-Ribitylamino)-5-aminouracil  (cytosol)

190. GTP diphosphokinase, EC 2.7.6.5
   GTP + ATP → Guanosine 3'-diphosphate 5'-triphosphate + AMP + H+  (cytosol)
   Genes: EKO11_0984

191. Guanosine 3'-diphosphate 5'-triphosphate 3'-diphosphatase, EC 3.1.7.2
   Guanosine 3'-diphosphate 5'-triphosphate + H2O → Diphosphate + GTP  (cytosol)
   Genes: EKO11_0073

192. Guanosine-5'-triphosphate,3'-diphosphate diphosphatase, EC 3.6.1.11, 3.6.1.40
   Guanosine 3'-diphosphate 5'-triphosphate + H2O → H+ + Phosphate + Guanosine 3',5'-bis(diphosphate)  (cytosol)
   Genes: EKO11_4578

193. Hydroxyethylthiazole kinase, EC 2.7.1.50
   4-Methyl-5-(2-hydroxyethyl)-thiazole + ATP → H+ + 4-Methyl-5-(2-phosphoethyl)-thiazole + ADP  (cytosol)
   Genes: EKO11_1650

194. Hydroxymethylpyrimidine kinase (ATP), EC 2.7.1.49
   4-Amino-5-hydroxymethyl-2-methylpyrimidine + ATP → 4-Amino-2-methyl-5-phosphomethylpyrimidine + H+ + ADP  (cytosol)
   Genes: EKO11_1651 or EKO11_1310

195. Isochorismate synthase, EC 5.4.4.2
   chorismate ⇌ Isochorismate  (cytosol)
   Genes: EKO11_1498

196. Isochorismatase, EC 3.3.2.1
   H2O + Isochorismate → Pyruvate + 2,3-Dihydro-2,3-dihydroxybenzoate  (cytosol)
   Genes: EKO11_3270

197. ICHORSi
   chorismate → Isochorismate  (cytosol)
   Genes: EKO11_3272

198. Lipoate-ATP adenylate transferase, EC 2.7.7.63, 6.3.1.20
   ATP + Lipoate → Diphosphate + lipoyl-AMP  (cytosol)
   Genes: EKO11_3928

199. Lipoyl-adenylate protein ligase
   lipoyl-AMP → lipoate (protein bound) + AMP  (cytosol)
   Genes: EKO11_3928

200. Lipoyl(octanoyl) transferase
   Octanoyl-ACP (n-C8:0ACP) + H+ → acyl carrier protein + octanoate (protein bound)  (cytosol)
   Genes: EKO11_3236

201. Malonyl-CoA methyltransferase
   Malonyl-CoA + S-Adenosyl-L-methionine → S-Adenosyl-L-homocysteine + malonyl-CoA methyl ester  (cytosol)
   Genes: EKO11_3109

202. 3-Oxo-glutaryl-[ACP] methyl ester synthase
   malonyl-CoA methyl ester + H+ + Malonyl-[acyl-carrier protein] → 3-Oxo-glutaryl-[acyl-carrier protein] methyl ester + CO2 + Coenzyme A  (cytosol)
   Genes: EKO11_2743

203. 3-Oxo-glutaryl-[ACP] methyl ester reductase
   3-Oxo-glutaryl-[acyl-carrier protein] methyl ester + Nicotinamide adenine dinucleotide phosphate - reduced + H+ → Nicotinamide adenine dinucleotide phosphate + 3-Hydroxyglutaryl-[acyl-carrier protein] methyl ester  (cytosol)
   Genes: EKO11_2741

204. 3-Oxo-glutaryl-[ACP] methyl ester dehydratase, EC 4.2.1.59
   3-Hydroxyglutaryl-[acyl-carrier protein] methyl ester → H2O + Enoylglutaryl-[acyl-carrier protein] methyl ester  (cytosol)
   Genes: EKO11_3738

205. Enoylglutaryl-[ACP] methyl ester reductase, EC 1.3.1.10
   Nicotinamide adenine dinucleotide phosphate - reduced + H+ + Enoylglutaryl-[acyl-carrier protein] methyl ester → Glutaryl-[acyl-carrier protein] methyl ester + Nicotinamide adenine dinucleotide phosphate  (cytosol)
   Genes: EKO11_2562

206. 3-Oxo-pimeloyl-[ACP] methyl ester synthase
   Glutaryl-[acyl-carrier protein] methyl ester + Malonyl-[acyl-carrier protein] + H+ → 3-Oxo-pimeloyl-[acyl-carrier protein] methyl ester + CO2 + acyl carrier protein  (cytosol)
   Genes: EKO11_1442

207. 3-Oxo-pimeloyl-[ACP] methyl ester reductase
   Nicotinamide adenine dinucleotide phosphate - reduced + H+ + 3-Oxo-pimeloyl-[acyl-carrier protein] methyl ester → Nicotinamide adenine dinucleotide phosphate + 3-Hydroxypimeloyl-[acyl-carrier protein] methyl ester  (cytosol)
   Genes: EKO11_2741

208. 3-Oxo-pimeloyl-[ACP] methyl ester dehydratase, EC 4.2.1.59
   3-Hydroxypimeloyl-[acyl-carrier protein] methyl ester → Enoylpimeloyl-[acyl-carrier protein] methyl ester + H2O  (cytosol)
   Genes: EKO11_3738

209. Enoylpimeloyl-[ACP] methyl ester reductase, EC 1.3.1.10
   Enoylpimeloyl-[acyl-carrier protein] methyl ester + Nicotinamide adenine dinucleotide phosphate - reduced + H+ → Nicotinamide adenine dinucleotide phosphate + Pimeloyl-[acyl-carrier protein] methyl ester  (cytosol)
   Genes: EKO11_2562

210. Pimeloyl-[ACP] methyl ester esterase, EC 3.1.1.85
   H2O + Pimeloyl-[acyl-carrier protein] methyl ester → Pimeloyl-[acyl-carrier protein] + Methanol  (cytosol)
   Genes: EKO11_0331

211. 3-methyl-2-oxobutanoate hydroxymethyltransferase, EC 2.1.2.11
   5,10-Methylenetetrahydrofolate + 3-Methyl-2-oxobutanoate + H2O → 2-Dehydropantoate + 5,6,7,8-Tetrahydrofolate  (cytosol)
   Genes: EKO11_3782

212. 2-dehydropantoate 2-reductase, EC 1.1.1.169
   Nicotinamide adenine dinucleotide phosphate - reduced + 2-Dehydropantoate + H+ → (R)-Pantoate + Nicotinamide adenine dinucleotide phosphate  (cytosol)
   Genes: EKO11_3424 or EKO11_4582

213. NAD diphosphatase, EC 3.6.1.22, 3.6.1.9
   H2O + Nicotinamide adenine dinucleotide → 2 H+ + AMP + NMN  (cytosol)
   Genes: EKO11_4325 or EKO11_1317

214. Nicotinamide-nucleotide adenylyltransferase, EC 2.7.7.1, 2.7.7.18
   NMN + H+ + ATP → Diphosphate + Nicotinamide adenine dinucleotide  (cytosol)
   Genes: EKO11_3924 or EKO11_3227

215. Nicotinamide-nucleotide amidase, EC 3.5.1.42
   H2O + NMN → Ammonium + Nicotinate D-ribonucleotide  (cytosol)

216. NMN nucleosidase, EC 3.2.2.14
   NMN + H2O → Nicotinamide + H+ + alpha-D-Ribose 5-phosphate  (cytosol)

217. Nicotinamidase, EC 3.5.1.19
   Nicotinamide + H2O → Nicotinate + Ammonium  (cytosol)
   Genes: EKO11_2007

218. NAD kinase, EC 2.7.1.23
   Nicotinamide adenine dinucleotide + ATP → ADP + Nicotinamide adenine dinucleotide phosphate + H+  (cytosol)
   Genes: EKO11_1125

219. NAD nucleosidase, EC 3.2.2.5, 3.2.2.6, 3.5.1.-
   H2O + Nicotinamide adenine dinucleotide → Nicotinamide + H+ + ADPribose  (cytosol)

220. NADP phosphatase, EC 3.1.3.-, 3.1.3.1, 3.1.3.2
   Nicotinamide adenine dinucleotide phosphate + H2O → Nicotinamide adenine dinucleotide + Phosphate  (cytosol)

221. NAD synthase (nh3), EC 6.3.1.5, 6.3.5.1
   ATP + Deamino-NAD+ + Ammonium → Diphosphate + AMP + H+ + Nicotinamide adenine dinucleotide  (cytosol)
   Genes: EKO11_2035

222. Octanoate non-lipoylated apo domain ligase
   H+ + octanoate (n-C8:0) + ATP → Diphosphate + AMP + octanoate (protein bound)  (cytosol)
   Genes: EKO11_3928

223. Thiamine kinase, EC 2.7.1.89
   Thiamin + ATP → Thiamin monophosphate + H+ + ADP  (cytosol)
   Genes: EKO11_2728

224. Tyrosine lyase, EC 4.1.99.19
   Nicotinamide adenine dinucleotide phosphate - reduced + L-Tyrosine + S-Adenosyl-L-methionine → dehydroglycine + L-Methionine + 5'-Deoxyadenosine + H+ + Nicotinamide adenine dinucleotide phosphate + p-Cresol  (cytosol)
   Genes: EKO11_4331

225. Biotin sulfoxide reductase
   Nicotinamide adenine dinucleotide - reduced + H+ + d-biotin d-sulfoxide → H2O + Nicotinamide adenine dinucleotide + Biotin  (cytosol)
   Genes: EKO11_0177

226. Nmn hydrolysis, EC 3.1.3.-, 3.1.3.5
   NMN + H2O → N-Ribosylnicotinamide + Phosphate  (extracellular)
   Genes: EKO11_1003

227. Ribosylnicotinamide kinase, EC 2.7.1.22
   N-Ribosylnicotinamide + ATP → H+ + ADP + NMN  (cytosol)
   Genes: EKO11_3924

228. Biotin sulfoxide reductase, EC 1.-.-.-
   Nicotinamide adenine dinucleotide phosphate - reduced + H+ + d-biotin d-sulfoxide → Biotin + Nicotinamide adenine dinucleotide phosphate + H2O  (cytosol)
   Genes: EKO11_0177